dTDP-4-O-demethyl-beta-L-noviose biosynthesis in Parabacteroides merdae ATCC 43184
Subsystem of Generated by homology with MetaCyc database (JunGeng/Microbiota-D3), a genome-scale metabolic model of Parabacteroides merdae ATCC 43184. It holds 3 reactions and 3 genes.

1. glucose-1-phosphate thymidylyltransferase;dTDP-glucose pyrophosphorylase, EC 2.7.7.24
   alpha-D-glucopyranose 1-phosphate + H+ + dTTP => dTDP-alpha-D-glucose + diphosphate  (system)
   Genes: rfbA

2. dTDP-glucose 4,6-dehydratase;dTDP-D-glucose 4,6-dehydratase;dTDP-glucose-4,6-dehydratase, EC 4.2.1.46
   dTDP-alpha-D-glucose => dTDP-4-dehydro-6-deoxy-alpha-D-glucopyranose + H2O  (system)
   Genes: rfbB

3. dTDP-4-dehydro-6-deoxy-alpha-D-glucose 3,5-epimerase;dTDP-4-dehydrorhamnose 3,5-epimerase;dTDP-4-keto-6-deoxyglucose 3,5-epimerase;dTDP-4-dehydro-6-deoxy-glucose-3,5-epimerase;dTDP-alpha-L-rhamnose synthase, EC 5.1.3.13
   dTDP-4-dehydro-6-deoxy-alpha-D-glucopyranose => dTDP-4-dehydro-beta-L-rhamnose  (system)
   Genes: rfbC

Genes: rfbA, rfbB, rfbC